Path2Models BMID000000141164: Glyoxylate and dicarboxylate metabolism
Organism: Francisella tularensis subsp. tularensis (strain FSC 198)
10 reactions and 11 genes.
The model assigns no subsystems; reactions are grouped by the KEGG pathway of their KEGG reaction, so a group may be only a fragment of its pathway. Arrows are two-way because the pipeline did not curate directions.

- H2O + cis-aconitate(3-) <=> isocitrate(3-) in the intracellular. isocitrate hydro-lyase (cis-aconitate-forming) (EC 4.2.1.3), encoded by FTF0087.
- H2O + cis-aconitate(3-) <=> citrate in the intracellular. citrate hydro-lyase (cis-aconitate-forming) (EC 4.2.1.3, 4.2.1.4), encoded by FTF0087.
- H2O + acetyl-CoA(4-) + oxaloacetate <=> H(+) + CoA + citrate in the intracellular. acetyl-CoA:oxaloacetate C-acetyltransferase (thioester-hydrolysing) (EC 2.3.3.1, 2.3.3.3, 4.1.3.7), encoded by FTF0071c.
- H(+) + L-glutamine zwitterion + ADP + phosphate <=> NH4(+) + ATP + L-glutamate in the intracellular. L-Glutamate:ammonia ligase (ADP-forming) (EC 6.3.1.2), encoded by FTF0196c or FTF0195c.
- glycine + (6S)-5,6,7,8-tetrahydrofolate + NAD(+) <=> NADH(2-) + CO(2) + NH4(+) + (6R)-5,10-methylenetetrahydrofolate in the intracellular. glycine synthase (EC 1.4.4.2, 1.8.1.4, 2.1.2.10), encoded by FTF0408 or FTF0812 or FTF0407.
- formate + NAD(+) <=> NADH(2-) + CO(2) in the intracellular. Formate:NAD+ oxidoreductase (EC 1.2.1.2), encoded by FTF1698c.
- H(+) + NADH(2-) + oxaloacetate <=> NAD(+) + (S)-malate in the intracellular. (S)-malate:NAD+ oxidoreductase (EC 1.1.1.299, 1.1.1.37, 1.1.1.38), encoded by FTF0535c.
- (6R)-5,10-methylenetetrahydrofolate + H2O + glycine <=> L-serine + (6S)-5,6,7,8-tetrahydrofolate in the intracellular. 5,10-Methylenetetrahydrofolate:glycine hydroxymethyltransferase (EC 2.1.2.1), encoded by FTF1241 or FTF0407.
- L-serine + glyoxylate <=> glycine + 3-hydroxypyruvate in the intracellular. L-Serine:glyoxylate aminotransferase (EC 2.6.1.45), encoded by FTF1241.
- H2O + 2-phosphonatoglycolate(3-) <=> glycolate + phosphate in the intracellular. 2-Phosphoglycolate phosphohydrolase (EC 3.1.3.18), encoded by FTF0491c.

Genes: FTF0087, FTF0071c, FTF0535c, FTF0196c, FTF0195c, FTF1241, FTF0407, FTF1698c, FTF0491c, FTF0408, FTF0812